KBase model GCF_000218545.1: Pyrimidine metabolism
Organism: Cellulomonas gilvus ATCC 13127
46 reactions and 35 genes.
The model file names no subsystems; reactions are grouped by the subsystem or pathway that their identifiers have in BiGG, VMH, KEGG or MetaCyc, so a group may be only a fragment of its pathway.

1. ATP:CMP phosphotransferase (rxn00364_c0), EC 2.7.4.14, 2.7.4.25
   ATP + CMP + H+ <=> ADP + CDP  (cytosol)
   Genes: CELGI_RS08370

2. 2'-Deoxycytidine diphosphate:oxidized-thioredoxin 2'-oxidoreductase (rxn06076_c0), EC 1.17.4.1
   CDP + trdrd => H2O + dCDP + trdox  (cytosol)
   Genes: CELGI_RS14750 and CELGI_RS14740 and CELGI_RS12140 and CELGI_RS14755

3. ATP:dCDP phosphotransferase (rxn01673_c0), EC 2.7.4.6
   ATP + dCDP <=> ADP + dCTP  (cytosol)
   Genes: CELGI_RS10695

4. dCTP aminohydrolase (rxn01672_c0), EC 3.5.4.13
   H2O + H+ + dCTP => NH3 + dUTP  (cytosol)
   Genes: CELGI_RS15385

5. ATP:dUDP phosphotransferase (rxn01678_c0), EC 2.7.4.6
   ATP + dUDP <=> ADP + dUTP  (cytosol)
   Genes: CELGI_RS10695

6. dUTP nucleotidohydrolase (rxn01519_c0), EC 3.6.1.19, 3.6.1.23
   H2O + dUTP => PPi + 2 H+ + dUMP  (cytosol)
   Genes: CELGI_RS07385

7. ATP:deoxyuridine 5'-phosphotransferase (rxn01518_c0), EC 2.7.1.21
   ATP + Deoxyuridine <=> ADP + H+ + dUMP  (cytosol)
   Genes: CELGI_RS07355

8. 2'-Deoxyuridine 5'-monophosphate phosphohydrolase (rxn01521_c0), EC 3.1.3.5
   H2O + dUMP => Phosphate + Deoxyuridine  (cytosol)
   Genes: CELGI_RS16755

9. deoxyuridine:orthophosphate 2-deoxy-D-ribosyltransferase (rxn01799_c0), EC 2.4.2.1, 2.4.2.23, 2.4.2.3
   Phosphate + Deoxyuridine <=> Uracil + deoxyribose-1-phosphate  (cytosol)
   Genes: CELGI_RS12665

10. uracil hydro-lyase (adding D-ribose 5-phosphate;pseudouridine-5'-phosphate-forming) (rxn00776_c0), EC 3.2.-.-, 4.2.1.70
   Uracil + ribose-5-phosphate => H2O + Pseudouridine 5'-phosphate  (cytosol)
   Genes: (CELGI_RS04330 and CELGI_RS10465) or (CELGI_RS10010 and CELGI_RS08360)

11. UMP:diphosphate phospho-alpha-D-ribosyltransferase (rxn00711_c0), EC 2.4.2.9
   Uracil + PRPP => PPi + H+ + UMP  (cytosol)
   Genes: CELGI_RS14660 and CELGI_RS08995

12. Uridine 5'-monophosphate phosphohydrolase (rxn00708_c0), EC 3.1.3.5
   H2O + UMP => Phosphate + Uridine  (cytosol)
   Genes: CELGI_RS16755

13. GTP:uridine 5'-phosphotransferase (rxn00713_c0), EC 2.7.1.48
   GTP + Uridine <=> GDP + H+ + UMP  (cytosol)
   Genes: CELGI_RS15245 and CELGI_RS15000

14. ATP:uridine 5'-phosphotransferase (rxn00709_c0), EC 2.7.1.48
   ATP + Uridine <=> ADP + H+ + UMP  (cytosol)
   Genes: CELGI_RS15245 and CELGI_RS15000

15. ITP:uridine 5'-phosphotransferase (rxn00715_c0), EC 2.7.1.48
   ITP + Uridine <=> H+ + IDP + UMP  (cytosol)
   Genes: CELGI_RS15245 and CELGI_RS15000

16. ITP:cytidine 5'-phosphotransferase (rxn00707_c0), EC 2.7.1.48
   ITP + Cytidine <=> CMP + H+ + IDP  (cytosol)
   Genes: CELGI_RS08370

17. Cytidine aminohydrolase (rxn01368_c0), EC 3.5.4.5
   H2O + H+ + Cytidine <=> NH3 + Uridine  (cytosol)
   Genes: CELGI_RS12695

18. thymidine:phosphate deoxy-alpha-D-ribosyltransferase (rxn01146_c0), EC 2.4.2.2, 2.4.2.4
   Phosphate + Thymidine <=> Thymine + deoxyribose-1-phosphate  (cytosol)
   Genes: CELGI_RS12690

19. 5,10-Methylenetetrahydrofolate:dUMP C-methyltransferase (rxn01520_c0), EC 2.1.1.45
   5-10-Methylenetetrahydrofolate + dUMP => dTMP + Dihydrofolate  (cytosol)
   Genes: CELGI_RS10395

20. Thymidylate 5'-phosphohydrolase (rxn01145_c0), EC 3.1.3.35, 3.1.3.5
   H2O + dTMP => Phosphate + Thymidine  (cytosol)
   Genes: CELGI_RS16755

21. ATP:thymidine 5'-phosphotransferase (rxn01143_c0), EC 2.7.1.21
   ATP + Thymidine <=> ADP + H+ + dTMP  (cytosol)
   Genes: CELGI_RS07355

22. ATP:dTMP phosphotransferase (rxn01513_c0), EC 2.7.4.12, 2.7.4.13, 2.7.4.9
   ATP + H+ + dTMP <=> ADP + dTDP  (cytosol)
   Genes: CELGI_RS01590

23. ATP:dTDP phosphotransferase (rxn01512_c0), EC 2.7.4.6
   ATP + dTDP <=> ADP + TTP  (cytosol)
   Genes: CELGI_RS10695

24. ATP:dCMP phosphotransferase (rxn01219_c0), EC 2.7.4.14, 2.7.4.25
   ATP + H+ + dCMP <=> ADP + dCDP  (cytosol)
   Genes: CELGI_RS08370

25. NADPH:oxidized-thioredoxin oxidoreductase (rxn05289_c0), EC 1.6.4.5, 1.8.1.9
   NADPH + H+ + trdox <=> NADP + trdrd  (cytosol)
   Genes: CELGI_RS13595 and CELGI_RS16095 and CELGI_RS13635

26. 2'-Deoxyuridine 5'-triphosphate:oxydized-thioredoxin 2'-oxidoreductase (rxn05235_c0), EC 1.17.4.2
   CTP + trdrd => H2O + dCTP + trdox  (cytosol)
   Genes: CELGI_RS13185

27. 2'-Deoxyuridine 5'-triphosphate:oxydized-thioredoxin 2'-oxidoreductase (rxn05236_c0), EC 1.17.4.2
   UTP + trdrd => H2O + dUTP + trdox  (cytosol)
   Genes: CELGI_RS13185

28. 2'-Deoxyuridine 5'-diphosphate:oxidized-thioredoxin 2'-oxidoreductase (rxn06075_c0), EC 1.17.4.1
   UDP + trdrd => H2O + dUDP + trdox  (cytosol)
   Genes: CELGI_RS14740 and CELGI_RS12140 and CELGI_RS14755 and CELGI_RS14750

29. ATP:CDP phosphotransferase (rxn00409_c0), EC 2.7.4.6
   ATP + CDP <=> ADP + CTP  (cytosol)
   Genes: CELGI_RS10695

30. UTP:ammonia ligase(ADP-forming) (rxn00410_c0), EC 6.3.4.2
   ATP + NH3 + UTP <=> ADP + Phosphate + CTP + 2 H+  (cytosol)
   Genes: CELGI_RS09735

31. CTP aminohydrolase (rxn00407_c0), EC 3.5.4.13
   H2O + CTP + H+ => NH3 + UTP  (cytosol)
   Genes: CELGI_RS15385

32. UTP:L-glutamine amido-ligase (ADP-forming) (rxn00412_c0), EC 6.3.4.2
   H2O + ATP + L-Glutamine + UTP => ADP + Phosphate + L-Glutamate + CTP + 2 H+  (cytosol)
   Genes: CELGI_RS09735

33. UTP:cytidine 5'-phosphotransferase (rxn00368_c0), EC 2.7.1.48
   UTP + Cytidine <=> UDP + CMP + H+  (cytosol)
   Genes: CELGI_RS15245 and CELGI_RS15000

34. ATP:UDP phosphotransferase (rxn00117_c0), EC 2.7.4.6
   ATP + UDP <=> ADP + UTP  (cytosol)
   Genes: CELGI_RS10695

35. 2'-Deoxycytidine 5'-monophosphate phosphohydrolase (rxn01218_c0), EC 3.1.3.-, 3.1.3.5
   H2O + dCMP => Phosphate + Deoxycytidine  (cytosol)
   Genes: CELGI_RS16755

36. Deoxycytidine aminohydrolase (rxn01800_c0), EC 3.5.4.14, 3.5.4.5
   H2O + H+ + Deoxycytidine => NH3 + Deoxyuridine  (cytosol)
   Genes: CELGI_RS12695

37. Orotidine-5'-phosphate:diphosphate phospho-alpha-D-ribosyl-transferase (rxn01362_c0), EC 2.4.2.10
   PRPP + Orotate => PPi + H+ + Orotidylic acid  (cytosol)
   Genes: CELGI_RS13950

38. orotidine-5'-phosphate carboxy-lyase (UMP-forming) (rxn00710_c0), EC 4.1.1.23
   H+ + Orotidylic acid => CO2 + UMP  (cytosol)
   Genes: CELGI_RS08965

39. (S)-Dihydroorotate amidohydrolase (rxn01465_c0), EC 3.5.2.3
   H2O + S-Dihydroorotate <=> H+ + N-Carbamoyl-L-aspartate  (cytosol)
   Genes: CELGI_RS08985

40. Cytidine-5'-monophosphate phosphohydrolase (rxn00363_c0), EC 3.1.3.5, 3.1.3.91
   H2O + CMP => Phosphate + Cytidine  (cytosol)
   Genes: CELGI_RS16755

41. GTP:cytidine 5'-phosphotransferase (rxn00369_c0), EC 2.7.1.-, 2.7.1.48
   GTP + Cytidine <=> GDP + CMP + H+  (cytosol)
   Genes: CELGI_RS15245 and CELGI_RS15000

42. ATP:cytidine 5'-phosphotransferase (rxn00365_c0), EC 2.7.1.-, 2.7.1.213, 2.7.1.48
   ATP + Cytidine <=> ADP + CMP + H+  (cytosol)
   Genes: CELGI_RS15245 and CELGI_RS15000

43. hydrogen-carbonate:L-glutamine amido-ligase (ADP-forming, carbamate-phosphorylating) (rxn00414_c0), EC 6.3.5.5
   H2O + 2 ATP + L-Glutamine + H2CO3 => 2 ADP + Phosphate + L-Glutamate + 2 H+ + Carbamoylphosphate  (cytosol)
   Genes: CELGI_RS08970 and CELGI_RS08975

44. Carbamoyl-phosphate:L-aspartate carbamoyltransferase (rxn01018_c0), EC 2.1.3.2
   L-Aspartate + Carbamoylphosphate => Phosphate + H+ + N-Carbamoyl-L-aspartate  (cytosol)
   Genes: CELGI_RS08990

45. 5,6-Dihydrouracil amidohydrolase (rxn01626_c0), EC 3.5.2.2
   H2O + Hydrouracil => H+ + 3-Ureidopropanoate  (cytosol)
   Genes: CELGI_RS10815

46. 5,6-Dihydrothymine amidohydrolase (rxn02190_c0), EC 3.5.2.2
   H2O + Dihydrothymine => H+ + 3-Ureidoisobutyrate  (cytosol)
   Genes: CELGI_RS10815

Genes: CELGI_RS08370, CELGI_RS10695, CELGI_RS16755, CELGI_RS13185, CELGI_RS08965, CELGI_RS13950, CELGI_RS08985, CELGI_RS15245, CELGI_RS15000, CELGI_RS12690, CELGI_RS07355, CELGI_RS04330, CELGI_RS10465, CELGI_RS10010, CELGI_RS08360, CELGI_RS14660, CELGI_RS08995, CELGI_RS09735, CELGI_RS08990, CELGI_RS15385, CELGI_RS08970, CELGI_RS08975, CELGI_RS12695, CELGI_RS10815, CELGI_RS14750, CELGI_RS14740, CELGI_RS12140, CELGI_RS14755, CELGI_RS12665, CELGI_RS07385, CELGI_RS01590, CELGI_RS13595, CELGI_RS16095, CELGI_RS13635, CELGI_RS10395